Staphylococcus_aureus_subsp._aureus_NCTC_8325_SEED_model (yw595/SEED): Glycolate, glyoxylate interconversions
Organism: Staphylococcus aureus subsp. aureus NCTC 8325
5 reactions and 3 genes.

1. D-Glycerate:NADP+ 2-oxidoreductase, EC 1.1.1.26
   NAD + Glycerate <=> NADH + H+ + Hydroxypyruvate  (cytosol)
   Genes: (peg.2431) or (peg.833)

2. D-Glycerate:NADP+ 2-oxidoreductase, EC 1.1.1.79
   NADP + Glycerate <=> NADPH + H+ + Hydroxypyruvate  (cytosol)
   Genes: (peg.2431) or (peg.833)

3. 2-Phosphoglycolate phosphohydrolase, EC 3.1.3.18
   H2O + 2-Phosphoglycolate => Phosphate + H+ + Glycolate  (cytosol)
   Genes: peg.541

4. Glycolate:NAD+ oxidoreductase, EC 1.1.1.26
   NAD + Glycolate <=> NADH + Glyoxalate + H+  (cytosol)
   Genes: (peg.2431) or (peg.833)

5. Glycolate:NADP+ oxidoreductase, EC 1.1.1.79
   NADP + Glycolate <=> NADPH + Glyoxalate + H+  (cytosol)
   Genes: (peg.2431) or (peg.833)